A KEGG organism pathway
Organism: Hydrogenophaga sp. RAC07 (Prokaryotes > Bacteria > Betaproteobacteria > Hydrogenophaga)
Projected from a reference pathway through KEGG orthologs, so not all of it need apply to this organism.
Only part of this genome's gene assignments is listed here.

[Reactions]
* Benzoylacetyl-CoA => Acetyl-CoA + Benzoyl-CoA. Benzoylacetyl-CoA + CoA <=> Benzoyl-CoA + Acetyl-CoA (R05506, EC 2.3.1.16). Catalysed by acetyl-CoA acyltransferase: BSY239_2778, BSY239_314.

The pathway described above: Ethylbenzene degradation - Hydrogenophaga sp. RAC07
KEGG pathway hyr00642
Class: Metabolism > Xenobiotics biodegradation and metabolism
